One subsystem of KBase model GCF_001709315.1, a genome-scale metabolic model of Pantoea agglomerans: 16 reactions and 28 genes.
The model file names no subsystems; reactions are grouped by the subsystem or pathway that their identifiers have in BiGG, VMH, KEGG or MetaCyc, so a group may be only a fragment of its pathway.

1. L-Aspartic acid:oxygen oxidoreductase (deaminating), EC 1.4.3.16, 1.4.3.2
   H2O + O2 + L-Aspartate → NH3 + H2O2 + Oxaloacetate  (cytosol)
   Genes: BEE12_RS02250

2. L-Aspartate:2-oxoglutarate aminotransferase, EC 2.6.1.1
   2-Oxoglutarate + L-Aspartate ⇌ L-Glutamate + Oxaloacetate  (cytosol)
   Genes: BEE12_RS01300 and BEE12_RS12185 and BEE12_RS13545 and BEE12_RS03705 and BEE12_RS17030 and BEE12_RS05955 and BEE12_RS03710 and BEE12_RS06955 and BEE12_RS05930 and BEE12_RS07870

3. L-glutamine:D-fructose-6-phosphate isomerase (deaminating), EC 2.6.1.16
   L-Glutamine + D-fructose-6-phosphate ⇌ L-Glutamate + D-Glucosamine phosphate  (cytosol)
   Genes: BEE12_RS06810

4. L-Glutamate:NAD+ oxidoreductase (deaminating), EC 1.4.1.2, 1.4.1.3, 1.4.1.4
   H2O + NAD + L-Glutamate ⇌ NADH + NH3 + 2-Oxoglutarate + H+  (cytosol)
   Genes: BEE12_RS20400

5. 4-Aminobutanoate:2-oxoglutarate aminotransferase, EC 2.6.1.19
   2-Oxoglutarate + GABA ⇌ L-Glutamate + 4-Oxobutanoate  (cytosol)
   Genes: BEE12_RS21110 and BEE12_RS00030

6. L-Glutamate:ammonia ligase (ADP-forming), EC 6.3.1.2
   ATP + NH3 + L-Glutamate → ADP + Phosphate + L-Glutamine + H+  (cytosol)
   Genes: BEE12_RS06585

7. L-aspartate:L-glutamine amido-ligase (AMP-forming), EC 6.3.5.4
   H2O + ATP + L-Aspartate + L-Glutamine → PPi + AMP + L-Glutamate + 2 H+ + L-Asparagine  (cytosol)
   Genes: BEE12_RS22720 and BEE12_RS22410 and BEE12_RS12375

8. L-Glutamate:NADP+ oxidoreductase (deaminating), EC 1.4.1.3, 1.4.1.4
   H2O + NADP + L-Glutamate ⇌ NADPH + NH3 + 2-Oxoglutarate + H+  (cytosol)
   Genes: BEE12_RS20400

9. L-Glutamate:NADP+ oxidoreductase (transaminating), EC 1.4.1.13
   NADP + 2 L-Glutamate ⇌ NADPH + 2-Oxoglutarate + L-Glutamine + H+  (cytosol)
   Genes: BEE12_RS09045

10. L-Glutamine amidohydrolase, EC 3.5.1.2, 3.5.1.38, 6.3.5.4
   H2O + L-Glutamine → NH3 + L-Glutamate  (cytosol)
   Genes: BEE12_RS19730

11. Succinate-semialdehyde:NADP+ oxidoreductase, EC 1.2.1.16, 1.2.1.79
   H2O + NADP + 4-Oxobutanoate → NADPH + Succinate + 2 H+  (cytosol)
   Genes: BEE12_RS00095 and BEE12_RS13745 and BEE12_RS21510

12. Succinate-semialdehyde:NAD+ oxidoreductase, EC 1.2.1.16, 1.2.1.24
   H2O + NAD + 4-Oxobutanoate → NADH + Succinate + 2 H+  (cytosol)
   Genes: BEE12_RS13745 and BEE12_RS21510

13. L-Alanine:glyoxylate aminotransferase, EC 2.6.1.44
   L-Alanine + Glyoxalate ⇌ Pyruvate + Glycine  (cytosol)
   Genes: BEE12_RS10985

14. L-Citrulline:L-aspartate ligase (AMP-forming), EC 6.3.4.5
   ATP + L-Aspartate + Citrulline ⇌ PPi + AMP + 2 H+ + L-Argininosuccinate  (cytosol)
   Genes: BEE12_RS06130

15. 2-(Nomega-L-arginino)succinate arginine-lyase (fumarate-forming), EC 4.3.2.1
   L-Argininosuccinate ⇌ L-Arginine + Fumarate  (cytosol)
   Genes: BEE12_RS06125

16. L-Aspartate ammonia-lyase, EC 3.5.1.38, 4.3.1.1
   L-Aspartate ⇌ NH3 + Fumarate  (cytosol)
   Genes: BEE12_RS08950

Subsystem: Alanine, aspartate and glutamate metabolism